Arginine and proline metabolism in Pseudomonas aeruginosa PAO1
Subsystem of EMBL GEMs Pseudomonas aeruginosa PAO1, a genome-scale metabolic model of Pseudomonas aeruginosa PAO1. It holds 42 reactions and 48 genes.
The model file names no subsystems; reactions are grouped by the subsystem or pathway that their identifiers have in BiGG, VMH, KEGG or MetaCyc, so a group may be only a fragment of its pathway.

1. Acetylornithine deacetylase (ACODA), EC 3.5.1.16
   N2-Acetyl-L-ornithine + H2O → Acetate + Ornithine  (cytosol)
   Genes: argE [NP_253893_1] or PA5390 [NP_254077_1]

2. Ornithine carbamoyltransferase (OCBT), EC 2.1.3.3
   Carbamoyl phosphate + Ornithine ⇌ L-Citrulline + H+ + Phosphate  (cytosol)
   Genes: argF [NP_252227_1] or arcB [NP_253859_1]

3. Argininosuccinate synthase (ARGSS), EC 6.3.4.5
   L-Aspartate + ATP + L-Citrulline → AMP + N(omega)-(L-Arginino)succinate + H+ + Diphosphate  (cytosol)
   Genes: argG [NP_252215_1]

4. Argininosuccinate lyase (ARGSL), EC 4.3.2.1
   N(omega)-(L-Arginino)succinate ⇌ L-Arginine + Fumarate  (cytosol)
   Genes: argH [NP_253950_1]

5. Arginine decarboxylase (ARGDC), EC 4.1.1.19
   L-Arginine + H+ → Agmatine + CO2  (cytosol)
   Genes: ldcA [NP_250509_1] or speA [NP_253526_1]

6. L Arginine pyruvate transaminase (ARUH), EC 2.6.1.84
   L-Arginine + Pyruvate ⇌ L-Alanine + 2-Oxoarginine  (cytosol)
   Genes: aruH [NP_253663_1]

7. Oxoarginine decarboxylase (OARGDC), EC 4.1.1.75
   H+ + 2-Oxoarginine → CO2 + 4-Guanidinobutanal  (cytosol)
   Genes: PA1417 [NP_250108_1]

8. 4 Guanidinobutanoate (GDBTALDH), EC 1.2.1.54
   H2O + NAD+ + 4-Guanidinobutanal → 2 H+ + NADH + 4 Guanidinobutanoate  (cytosol)
   Genes: PA5312 [NP_253999_1]

9. 4-Guanidinobutanoate amidinohydrolase (GUDBUTNAH), EC 3.5.3.7
   H2O + 4 Guanidinobutanoate → 4-Aminobutanoate + Urea  (cytosol)
   Genes: gbuA [NP_250112_1]

10. 4-aminobutyrate transaminase (ABTA), EC 2.6.1.19
   4-Aminobutanoate + 2-Oxoglutarate → L-Glutamate + Succinic semialdehyde  (cytosol)
   Genes: PA0266 [NP_248957_1]

11. N-acetylglutamate synthase (ACGS), EC 2.3.1.1
   Acetyl-CoA + L-Glutamate → N-Acetyl-L-glutamate + CoA + H+  (cytosol)
   Genes: argJ [NP_253092_1] or argA [NP_253891_1]

12. Acetylglutamate kinase (ACGK), EC 2.7.2.8
   N-Acetyl-L-glutamate + ATP → N-Acetyl-L-glutamyl 5-phosphate + ADP  (cytosol)
   Genes: argB [NP_254010_1]

13. N-acetyl-g-glutamyl-phosphate reductase (AGPR), EC 1.2.1.38
   N-Acetyl-L-glutamate 5-semialdehyde + NADP+ + Phosphate ⇌ N-Acetyl-L-glutamyl 5-phosphate + H+ + NADPH  (cytosol)
   Genes: argC [NP_249353_1]

14. Acetylornithine transaminase (ACOTA), EC 2.6.1.11
   N2-Acetyl-L-ornithine + 2-Oxoglutarate ⇌ N-Acetyl-L-glutamate 5-semialdehyde + L-Glutamate  (cytosol)
   Genes: PA0530 [NP_249221_1] or aruC [NP_249586_1]

15. N-acetylornithine deacetylase (NACODA)
   N-Acetyl-L-glutamate 5-semialdehyde + H2O → Acetate + L-Glutamate 5-semialdehyde  (cytosol)
   Genes: PA5390 [NP_254077_1]

16. L-glutamate 5-semialdehyde dehydratase (spontaneous) (G5SADs)
   L-Glutamate 5-semialdehyde → 1-Pyrroline-5-carboxylate + H+ + H2O  (cytosol)
   Genes: none (spontaneous)

17. 1-pyrroline-5-carboxylate dehydrogenase (P5CD), EC 1.5.1.12
   1-Pyrroline-5-carboxylate + 2 H2O + NAD+ → L-Glutamate + H+ + NADH  (cytosol)
   Genes: putA [NP_249473_1]

18. Glutamate 5-kinase (GLU5K), EC 2.7.2.11
   ATP + L-Glutamate → ADP + L-Glutamate 5-phosphate  (cytosol)
   Genes: proB [NP_253255_1]

19. Glutamate-5-semialdehyde dehydrogenase (G5SD), EC 1.2.1.41
   L-Glutamate 5-phosphate + H+ + NADPH → L-Glutamate 5-semialdehyde + NADP+ + Phosphate  (cytosol)
   Genes: proA [NP_252696_1]

20. 2-keto-4-methylthiobutyrate transamination (UNK3), EC 2.6.1.5, 2.6.1.57
   L-Glutamate + 2-keto-4-methylthiobutyrate → 2-Oxoglutarate + L-Methionine  (cytosol)
   Genes: phhC [NP_249561_1] or PA3139 [NP_251829_1]

21. Ornithine transaminase (ORNTA), EC 2.6.1.13
   2-Oxoglutarate + Ornithine → L-Glutamate + L-Glutamate 5-semialdehyde  (cytosol)
   Genes: PA0530 [NP_249221_1]

22. Putrescine Transaminase (PTRCTA), EC 2.6.1.82
   2-Oxoglutarate + Putrescine → 4-Aminobutanal + L-Glutamate  (cytosol)

23. Aminobutyraldehyde dehydrogenase (ABUTD), EC 1.2.1.3
   4-Aminobutanal + H2O + NAD+ → 4-Aminobutanoate + 2 H+ + NADH  (cytosol)
   Genes: PA3504 [NP_252194_1] or PA4899 [NP_253586_1]

24. Succinylornithine transaminase (SOTA), EC 2.6.1.81
   2-Oxoglutarate + N2-Succinyl-L-ornithine → L-Glutamate + N2-Succinyl-L-glutamate 5-semialdehyde  (cytosol)
   Genes: PA0530 [NP_249221_1] or aruC [NP_249586_1]

25. Succinylglutamic semialdehyde dehydrogenase (SGSAD), EC 1.2.1.71
   H2O + NAD+ + N2-Succinyl-L-glutamate 5-semialdehyde → 2 H+ + NADH + N2-Succinyl-L-glutamate  (cytosol)
   Genes: aruD [NP_249589_1]

26. Succinylglutamate desuccinylase (SGDS), EC 3.5.1.96
   H2O + N2-Succinyl-L-glutamate → L-Glutamate + Succinate  (cytosol)
   Genes: aruE [NP_249592_1]

27. Pyrroline-5-carboxylate reductase (P5CR), EC 1.5.1.2
   1-Pyrroline-5-carboxylate + 2 H+ + NADPH → NADP+ + L-Proline  (cytosol)
   Genes: proC [NP_249084_1]

28. Proline dehydrogenase (PROD2), EC 1.5.99.8
   FAD + L-Proline → 1-Pyrroline-5-carboxylate + FADH2 + H+  (cytosol)
   Genes: putA [NP_249473_1]

29. Succinate-semialdehyde dehydrogenase (NAD) (SSALx), EC 1.2.1.24
   H2O + NAD+ + Succinic semialdehyde → 2 H+ + NADH + Succinate  (cytosol)
   Genes: gabD [NP_248956_1] or PA3312 [NP_252002_1] or PA3504 [NP_252194_1]

30. Succinate-semialdehyde dehydrogenase (NADP) (SSALy), EC 1.2.1.79
   H2O + NADP+ + Succinic semialdehyde → 2 H+ + NADPH + Succinate  (cytosol)
   Genes: gabD [NP_248956_1] or PA3504 [NP_252194_1]

31. Arginine succinyltransferase (AST), EC 2.3.1.109
   L-Arginine + Succinyl-CoA → CoA + H+ + N2-Succinyl-L-arginine  (cytosol)
   Genes: aruF [NP_249587_1] and aruG [NP_249588_1]

32. Succinylarginine dihydrolase (SADH), EC 3.5.3.23
   2 H+ + 2 H2O + N2-Succinyl-L-arginine → CO2 + 2 Ammonium + N2-Succinyl-L-ornithine  (cytosol)
   Genes: aruB [NP_249590_1]

33. Ornithine cyclodeaminase (ORNCD), EC 4.3.1.12
   Ornithine → Ammonium + L-Proline  (cytosol)
   Genes: dauB [NP_252551_1] or PA4908 [NP_253595_1]

34. Ornithine Decarboxylase (ORNDC), EC 4.1.1.17
   H+ + Ornithine → CO2 + Putrescine  (cytosol)
   Genes: speC [NP_253209_1]

35. Spermidine synthase (SPMS), EC 2.5.1.16
   S-Adenosylmethioninamine + Putrescine → 5-Methylthioadenosine + H+ + Spermidine  (cytosol)
   Genes: speE [NP_250378_1] or PA2842 [NP_251532_1]

36. 5  methylthioadenosine phosphorylase (MTAP), EC 2.4.2.28
   5-Methylthioadenosine + Phosphate → Adenine + 5-Methylthio-5-deoxy-D-ribose 1-phosphate  (cytosol)
   Genes: PA3004 [NP_251694_1]

37. 5-methylthioribose-1-phosphate isomerase (MTRI), EC 5.3.1.23
   5-Methylthio-5-deoxy-D-ribose 1-phosphate ⇌ 5-Methylthio-5-deoxy-D-ribulose 1-phosphate  (cytosol)
   Genes: PA3169 [NP_251859_1]

38. 5-Methylthio-5-deoxy-D-ribulose 1-phosphate dehydratase (MDRPD), EC 4.2.1.109
   5-Methylthio-5-deoxy-D-ribulose 1-phosphate → H2O + 2,3-diketo-5-methylthio-1-phosphopentane  (cytosol)
   Genes: PA1683 [NP_250374_1]

39. 2,3-diketo-5-methylthio-1-phosphopentane degradation reaction (DKMPPD3)
   3 H2O + 2 NAD+ + 2,3-diketo-5-methylthio-1-phosphopentane → Formate + 4 H+ + 2 NADH + Phosphate + 2-keto-4-methylthiobutyrate  (cytosol)

40. Adenosylmethionine decarboxylase (ADMDC), EC 4.1.1.50
   S-Adenosyl-L-methionine + H+ → S-Adenosylmethioninamine + CO2  (cytosol)
   Genes: speD [NP_249345_1] or PA4773 [NP_253461_1]

41. Aminopeptidase (pro-gly) (AMPTASEPG)
   H2O + L-Prolinylglycine → Glycine + L-Proline  (cytosol)
   Genes: pepN [NP_251773_1] or pepA [NP_252520_1]

42. Carbamoyl-phosphate synthase (glutamine-hydrolysing) (CBPS), EC 6.3.5.5
   2 ATP + L-Glutamine + H2O + Bicarbonate → 2 ADP + Carbamoyl phosphate + L-Glutamate + 2 H+ + Phosphate  (cytosol)
   Genes: carB [NP_253444_1] and carA [NP_253446_1]

Genes: PA0266, PA3504, PA4899, argB, argJ, argA, argE, PA5390, PA0530, aruC, speD, PA4773, argC, pepN, pepA, ldcA, speA, argH, argG, aruH, aruF, aruG, carB, carA, proA, PA5312, proB, gbuA, PA1683, PA3004, PA3169, PA1417, argF, arcB, dauB, PA4908, speC, putA, proC, aruB, aruE, aruD, speE, PA2842, gabD, PA3312, phhC, PA3139